Path2Models BMID000000142745: Pyruvate metabolism
Organism: Chlamydia psittaci VS225
18 reactions and 19 genes.
The model assigns no subsystems; reactions are grouped by the KEGG pathway of their KEGG reaction, so a group may be only a fragment of its pathway. Arrows are two-way because the pipeline did not curate directions.

- H(+) + malonyl-CoA(5-) + ADP + phosphate <-> acetyl-CoA(4-) + ATP + bicarbonate in the intracellular. Acetyl-CoA:carbon-dioxide ligase (ADP-forming) (EC 6.4.1.2), encoded by B600_0403 or B600_0442 or B600_0641.
- dihydrolipoylprotein + acetyl-CoA(4-) <-> CoA + [Dihydrolipoyllysine-residue acetyltransferase] S-acetyldihydrolipoyllysine in the intracellular. acetyl-CoA:enzyme N6-(dihydrolipoyl)lysine S-acetyltransferase (EC 2.3.1.12), encoded by B600_0553 or B600_0554 or B600_0555 or B600_1063.
- H(+) + [Dihydrolipoyllysine-residue acetyltransferase] S-acetyldihydrolipoyllysine + Thiamine diphosphate <-> 2-Hydroxyethyl-ThPP + Enzyme N6-(lipoyl)lysine in the intracellular. R03270 (EC 1.2.4.1), encoded by B600_0554 or B600_0555 or B600_0553 or B600_1063.
- H(+) + H(+) + pyruvate + Thiamine diphosphate <-> CO(2) + 2-Hydroxyethyl-ThPP in the intracellular. pyruvate:thiamin diphosphate acetaldehydetransferase (decarboxylating) (EC 1.2.4.1, 2.2.1.6, 4.1.1.1), encoded by B600_0554 or B600_0555 or B600_0553 or B600_1063.
- H(+) + oxaloacetate + GTP <-> CO(2) + GDP(2-) + phosphoenolpyruvate in the intracellular. GTP:oxaloacetate carboxy-lyase (adding GTP;phosphoenolpyruvate-forming) (EC 4.1.1.32), encoded by B600_1043.
- H(+) + CO(2) + phosphoenolpyruvate + IDP <-> ITP(3-) + oxaloacetate in the intracellular. ITP:oxaloacetate carboxy-lyase (adding ITP; phosphoenolpyruvate-forming) (EC 4.1.1.32, 4.1.1.49), encoded by B600_1043.
- H(+) + NADH(2-) + oxaloacetate <-> NAD(+) + (S)-malate in the intracellular. (S)-malate:NAD+ oxidoreductase (EC 1.1.1.299, 1.1.1.37, 1.1.1.38), encoded by B600_0839.
- H2O + fumarate(2-) <-> (S)-malate in the intracellular. (S)-malate hydro-lyase (fumarate-forming) (EC 4.2.1.2), encoded by B600_0854.
- H(+) + oxaloacetate + NADPH <-> NADP(+) + (S)-malate in the intracellular. (S)-malate:NADP+ oxidoreductase (EC 1.1.1.299, 1.1.1.82), encoded by B600_0839.
- H(+) + NADH(2-) + Enzyme N6-(lipoyl)lysine <-> dihydrolipoylprotein + NAD(+) in the intracellular. enzyme N6-(dihydrolipoyl)lysine:NAD+ oxidoreductase (EC 1.8.1.4), encoded by B600_1063 or B600_0258 or B600_0487 or B600_0488 or B600_0382 or B600_0553 or B600_0554 or B600_0555.
- CO(2) + ADP + phosphoenolpyruvate <-> ATP + oxaloacetate in the intracellular. ATP:oxaloacetate carboxy-lyase (transphosphorylating;phosphoenolpyruvate-forming) (EC 4.1.1.49), encoded by B600_1043.
- H(+) + oxaloacetate + phosphate <-> CO(2) + H2O + phosphoenolpyruvate in the intracellular. phosphate:oxaloacetate carboxy-lyase (adding phosphate;phosphoenolpyruvate-forming) (EC 4.1.1.31), encoded by B600_1043.
- H(+) + CO(2) + reduced ferredoxin + acetyl-CoA(4-) <-> CoA + oxidized ferredoxin + pyruvate in the intracellular. pyruvate:ferredoxin 2-oxidoreductase (CoA-acetylating) (EC 1.2.7.-, 1.2.7.1), encoded by B600_0553 or B600_0554 or B600_0555 or B600_1063.
- pyruvate + ATP <-> H(+) + ADP + phosphoenolpyruvate in the intracellular. ATP:pyruvate 2-O-phosphotransferase (EC 2.7.1.40), encoded by B600_0774 or B600_0143.
- pyruvate + ribonucleoside triphosphate <-> ribonucleoside diphosphate + phosphoenolpyruvate in the intracellular. NTP:pyruvate O2-phosphotransferase (EC 2.7.1.40), encoded by B600_0774.
- H2O + pyruvate + ATP <-> 2 H(+) + AMP + phosphoenolpyruvate + phosphate in the intracellular. ATP:pyruvate,water phosphotransferase (EC 2.7.9.2), encoded by B600_0774.
- CoA + pyruvate <-> acetyl-CoA(4-) + formate in the intracellular. Acetyl-CoA:formate C-acetyltransferase (EC 1.97.1.4, 2.3.1.54), encoded by B600_0553 or B600_0554 or B600_0555 or B600_1063.
- succinate(2-) + Ubiquinone <-> Ubiquinol + fumarate(2-) in the intracellular. Succinate:ubiquinone oxidoreductase (EC 1.3.5.1), encoded by B600_1105 or B600_1106 or B600_1107.

Genes: B600_0554, B600_0555, B600_0553, B600_1063, B600_0774, B600_0143, B600_0258, B600_0487, B600_0488, B600_0382, B600_1043, B600_0854, B600_0839, B600_0403, B600_0442, B600_0641, B600_1105, B600_1106, B600_1107